# Biosynthesis of nucleotide sugars - Sphingomonas sp. CL5.1
KEGG pathway spcl01250
Organism: Sphingomonas sp. CL5.1 (Prokaryotes > Bacteria > Alphaproteobacteria > Sphingomonas)
Genes are placed on KEGG's reference pathway by orthology. The organism may not use every step.
Class: Pathway map

UDP-MurNAc biosynthesis, Fru-6P => UDP-MurNAc (module M00995, complete in this genome)
(1) D-Fructose 6-phosphate => D-Glucosamine 6-phosphate. L-Glutamine + D-Fructose 6-phosphate <=> L-Glutamate + D-Glucosamine 6-phosphate (R00768, EC 2.6.1.16). Catalysed by glutamine---fructose-6-phosphate transaminase (isomerizing): F9288_06925, glmS (F9288_11465), F9288_16895.
(2) D-Glucosamine 6-phosphate => alpha-D-Glucosamine 1-phosphate. alpha-D-Glucosamine 1-phosphate <=> D-Glucosamine 6-phosphate (R02060, EC 5.4.2.10). Catalysed by phosphoglucosamine mutase: F9288_04155.
(3) alpha-D-Glucosamine 1-phosphate => N-Acetyl-alpha-D-glucosamine 1-phosphate. Acetyl-CoA + alpha-D-Glucosamine 1-phosphate <=> CoA + N-Acetyl-alpha-D-glucosamine 1-phosphate (R05332, EC 2.3.1.157). Catalysed by bifunctional UDP-N-acetylglucosamine pyrophosphorylase / glucosamine-1-phosphate N-acetyltransferase: glmU (F9288_11460).
(4) N-Acetyl-alpha-D-glucosamine 1-phosphate => UDP-N-acetyl-alpha-D-glucosamine. UTP + N-Acetyl-alpha-D-glucosamine 1-phosphate <=> Diphosphate + UDP-N-acetyl-alpha-D-glucosamine (R00416, EC 2.7.7.23). Catalysed by bifunctional UDP-N-acetylglucosamine pyrophosphorylase / glucosamine-1-phosphate N-acetyltransferase: glmU.
(5) UDP-N-acetyl-alpha-D-glucosamine => UDP-N-acetyl-3-(1-carboxyvinyl)-D-glucosamine. Phosphoenolpyruvate + UDP-N-acetyl-alpha-D-glucosamine <=> UDP-N-acetyl-3-(1-carboxyvinyl)-D-glucosamine + Orthophosphate (R00660, EC 2.5.1.7). Catalysed by UDP-N-acetylglucosamine 1-carboxyvinyltransferase: murA (F9288_07700).
(6) UDP-N-acetyl-3-(1-carboxyvinyl)-D-glucosamine => UDP-N-acetylmuramate. UDP-N-acetylmuramate + NAD+ <=> UDP-N-acetyl-3-(1-carboxyvinyl)-D-glucosamine + NADH + H+ (R03191, EC 1.3.1.98). Catalysed by UDP-N-acetylmuramate dehydrogenase: murB (F9288_21015). Alternatively: UDP-N-acetylmuramate + NADP+ <=> UDP-N-acetyl-3-(1-carboxyvinyl)-D-glucosamine + NADPH + H+ (R03192, EC 1.3.1.98). Catalysed by UDP-N-acetylmuramate dehydrogenase: murB.

dTDP-L-Rha biosynthesis, Glc-1P => dTDP-L-Rha (module M00793, complete in this genome)
(1) D-Glucose 1-phosphate => dTDP-glucose. dTTP + D-Glucose 1-phosphate <=> Diphosphate + dTDP-glucose (R02328, EC 2.7.7.24). Catalysed by glucose-1-phosphate thymidylyltransferase: rfbA (F9288_10080).
(2) dTDP-glucose => dTDP-4-oxo-6-deoxy-D-glucose. dTDP-glucose <=> dTDP-4-oxo-6-deoxy-D-glucose + H2O (R06513, EC 4.2.1.46). Catalysed by dTDP-glucose 4,6-dehydratase: rfbB (F9288_10090).
(3) dTDP-4-oxo-6-deoxy-D-glucose <=> dTDP-4-dehydro-beta-L-rhamnose (R06514, EC 5.1.3.13). Catalysed by dTDP-4-dehydrorhamnose 3,5-epimerase: rfbC (F9288_10095).
(4) dTDP-4-dehydro-beta-L-rhamnose => dTDP-L-rhamnose. dTDP-L-rhamnose + NADP+ <=> dTDP-4-dehydro-beta-L-rhamnose + NADPH + H+ (R02777, EC 1.1.1.133). Catalysed by dTDP-4-dehydrorhamnose reductase: rfbD (F9288_10085).

UDP-Glc biosynthesis, Glc => UDP-Glc (module M00549, complete in this genome)
(1) alpha-D-Glucose => alpha-D-Glucose 6-phosphate. ATP + alpha-D-Glucose <=> ADP + alpha-D-Glucose 6-phosphate (R01786, EC 2.7.1.2). Catalysed by glucokinase: glk (F9288_11590).
(2) alpha-D-Glucose 6-phosphate => D-Glucose 1-phosphate. D-Glucose 1-phosphate <=> alpha-D-Glucose 6-phosphate (R00959, EC 5.4.2.2). Catalysed by phosphoglucomutase: F9288_20310.
(3) D-Glucose 1-phosphate => UDP-glucose. UTP + D-Glucose 1-phosphate <=> Diphosphate + UDP-glucose (R00289, EC 2.7.7.9). Catalysed by UTP--glucose-1-phosphate uridylyltransferase: galU (F9288_10150).

GDP-Man biosynthesis, Fru-6P => GDP-Man (module M01000, complete in this genome)
(1) D-Fructose 6-phosphate <=> D-Mannose 6-phosphate. D-Mannose 6-phosphate <=> D-Fructose 6-phosphate (R00772, EC 5.3.1.8). Catalysed by mannose-6-phosphate isomerase: F9288_02000.
(2) D-Mannose 6-phosphate <=> D-Mannose 1-phosphate (R01818, EC 5.4.2.8). Catalysed by phosphomannomutase: F9288_18165.
(3) D-Mannose 1-phosphate => GDP-mannose. GTP + D-Mannose 1-phosphate <=> Diphosphate + GDP-mannose (R00885, EC 2.7.7.13). Catalysed by mannose-1-phosphate guanylyltransferase: F9288_16335.

UDP-GlcA/GalA biosynthesis, UDP-Glc => UDP-GlcA => UDP-GalA (module M00999, complete in this genome)
(1) UDP-glucose => UDP-glucuronate. UDP-glucose + H2O + 2 NAD+ <=> UDP-glucuronate + 2 NADH + 2 H+ (R00286, EC 1.1.1.22). Catalysed by UDPglucose 6-dehydrogenase: F9288_03035.
(2) UDP-glucuronate <=> UDP-D-galacturonate (R01385, EC 5.1.3.6). Catalysed by UDP-glucuronate 4-epimerase: F9288_10155.

UDP-ManNAcA biosynthesis, UDP-GlcNAc => UDP-ManNAcA (module M01014, complete in this genome)
(1) UDP-N-acetyl-alpha-D-glucosamine <=> UDP-N-acetyl-D-mannosamine (R00420, EC 5.1.3.14). Catalysed by UDP-N-acetylglucosamine 2-epimerase (non-hydrolysing): wecB (F9288_10145).
(2) UDP-N-acetyl-D-mannosamine => UDP-N-acetyl-D-mannosaminouronate. UDP-N-acetyl-D-mannosamine + 2 NAD+ + H2O <=> UDP-N-acetyl-D-mannosaminouronate + 2 NADH + 2 H+ (R03317, EC 1.1.1.336). Catalysed by UDP-N-acetyl-D-mannosaminuronic acid dehydrogenase: wecC (F9288_10140).

UDP-MurNAc biosynthesis, anhMurNAc => UDP-MurNAc (module M00996, partly present)
(1) 1,6-Anhydro-N-acetyl-beta-muramate => N-Acetylmuramic acid 6-phosphate. Reaction R12755. No gene is listed for this step.
(2) N-Acetylmuramic acid 6-phosphate => N-Acetylmuramate. Reaction R11785. No gene is listed for this step.
(3) N-Acetylmuramate => N-Acetylmuramic acid alpha-1-phosphate. N-Acetylmuramate + ATP <=> N-Acetylmuramic acid alpha-1-phosphate + ADP (R11024, EC 2.7.1.221). Catalysed by N-acetylmuramate 1-kinase: F9288_16185.
(4) N-Acetylmuramic acid alpha-1-phosphate => UDP-N-acetylmuramate. N-Acetylmuramic acid alpha-1-phosphate + UTP <=> UDP-N-acetylmuramate + Diphosphate (R11025, EC 2.7.7.99). Catalysed by N-acetyl-alpha-D-muramate 1-phosphate uridylyltransferase: F9288_16180.

Further reactions
  UDP-glucose <=> UDP-alpha-D-galactose (R00291, EC 5.1.3.2). Catalysed by UDP-glucose 4-epimerase: galE (F9288_02585).
  alpha-D-Glucose 6-phosphate <=> D-Fructose 6-phosphate (R13199, EC 5.3.1.9). Catalysed by glucose-6-phosphate isomerase: pgi (F9288_17960).
  N-Acetyl-D-glucosamine => N-Acetyl-alpha-D-glucosamine 1-phosphate. N-Acetyl-D-glucosamine + ATP <=> N-Acetyl-alpha-D-glucosamine 1-phosphate + ADP (R08968, EC 2.7.1.162, 2.7.1.-). Catalysed by N-acetylmuramate 1-kinase: F9288_16185.
  D-Fructose => D-Fructose 6-phosphate. ATP + D-Fructose <=> ADP + D-Fructose 6-phosphate (R00760, EC 2.7.1.4). Catalysed by fructokinase: F9288_09420.

Modules complete in this genome
  UDP-Glc biosynthesis, Glc => UDP-Glc (M00549)
  dTDP-L-Rha biosynthesis, Glc-1P => dTDP-L-Rha (M00793)
  UDP-GlcNAc biosynthesis, prokaryotes, Fru-6P => UDP-GlcNAc (M00909)
  UDP-MurNAc biosynthesis, Fru-6P => UDP-MurNAc (M00995)
  UDP-GlcA/GalA biosynthesis, UDP-Glc => UDP-GlcA => UDP-GalA (M00999)
  UDP-ManNAcA biosynthesis, UDP-GlcNAc => UDP-ManNAcA (M01014)
  GDP-Man biosynthesis, Fru-6P => GDP-Man (M01000)
